Fatty acid oxidation in an organism or community that the file does not name
Subsystem of Automatically generated model for Zebrafish-Full-dko - Zebrafish-Full-dko (SimonLammmm/ad-pd-retinoid), a genome-scale metabolic model of an organism or community that the file does not name. It holds 10 reactions.
The model file names no subsystems; reactions are grouped by the subsystem or pathway that their identifiers have in BiGG, VMH, KEGG or MetaCyc, so a group may be only a fragment of its pathway.

1. trans-Dodec-2-enoyl-CoA reductase [mitochondrial inner membrane] (ACOAR5m), EC 1.3.1.38
   Nicotinamide adenine dinucleotide phosphate + Dodecanoyl-CoA (n-C12:0CoA) => Nicotinamide adenine dinucleotide phosphate - reduced + H+ + Trans-Dodec-2-enoyl-CoA  (mitochondrial matrix)

2. (S)-3-Hydroxydodecanoyl-CoA hydro-lyase [mitochondria] (ECOAH5m), EC 4.2.1.17
   (S)-3-Hydroxydodecanoyl-CoA <=> H2O + Trans-Dodec-2-enoyl-CoA  (mitochondrial matrix)

3. (S)-3-Hydroxytetradecanoyl-CoA:NAD+ oxidoreductase [mitochondria] (HACD6m), EC 1.1.1.35, 1.1.1.211
   Nicotinamide adenine dinucleotide + (S)-3-Hydroxytetradecanoyl-CoA <=> Nicotinamide adenine dinucleotide - reduced + 3-Oxotetradecanoyl-CoA  (mitochondrial matrix)

4. (S)-3-hydroxydodecanoyl-CoA:NAD+ oxidoreductase [mitochondria] (HACD5m), EC 1.1.1.35, 1.1.1.211
   Nicotinamide adenine dinucleotide + (S)-3-Hydroxydodecanoyl-CoA <=> Nicotinamide adenine dinucleotide - reduced + H+ + 3-Oxododecanoyl-CoA  (mitochondrial matrix)

5. (S)-hydroxydecanoyl-CoA:NAD+ oxidoreductase [mitochondria] (HACD4m), EC 1.1.1.35, 1.1.1.211
   Nicotinamide adenine dinucleotide + (S)-3-Hydroxydecanoyl-CoA <=> Nicotinamide adenine dinucleotide - reduced + H+ + 3-Oxodecanoyl-CoA  (mitochondrial matrix)

6. (S)-Hydroxydecanoyl-CoA hydro-lyase [mitochondria] (ECOAH4m), EC 4.2.1.17
   (S)-3-Hydroxydecanoyl-CoA <=> H2O + Trans-Dec-2-enoyl-CoA  (mitochondrial matrix)

7. trans-Dec-2-enoyl-CoA reductase [mitochondrial inner membrane] (ACOAR4m), EC 1.3.1.38
   Nicotinamide adenine dinucleotide phosphate - reduced + H+ + Trans-Dec-2-enoyl-CoA => Nicotinamide adenine dinucleotide phosphate + Decanoyl-CoA (n-C10:0CoA)  (mitochondrial matrix)

8. acyl-CoA thioesterase family protein [cytosol] (FACOAE1839Z12Z15Z), EC 3.1.2.2
   H2O [cytoplasm] + Lnlncacoa c [membrane] => Coenzyme A [cytoplasm] + Linolenate [membrane]

9. production of propionylcarnitine [cytosol] (C30CPT1)
   Propanoyl-CoA + L-Carnitine => Coenzyme A + propionyl-carnitine  (cytoplasm)

10. Beta oxidation of fatty acid [mitochondrial outer membrane] (FAOXC183803m), EC 6.2.1.3
   5 H2O [mitochondrial matrix] + 5 Nicotinamide adenine dinucleotide [mitochondrial matrix] + 5 Coenzyme A [mitochondrial matrix] + 2 Flavin adenine dinucleotide oxidized [mitochondrial matrix] + Lnlncacoa c [membrane] => 5 Nicotinamide adenine dinucleotide - reduced [mitochondrial matrix] + 5 Acetyl-CoA [mitochondrial matrix] + 5 H+ [mitochondrial matrix] + 2 Flavin adenine dinucleotide reduced [mitochondrial matrix] + Octanoyl-CoA (n-C8:0CoA) [mitochondrial matrix]